# Chlorocyclohexane and chlorobenzene degradation - Bacillus anthracis SVA11
KEGG pathway bans00361
Organism: Bacillus anthracis SVA11 (Prokaryotes > Bacteria > Bacilli > Bacillus)
The steps and any description are KEGG's general ones. This genome's genes are matched to them by orthology.
Class: Metabolism > Xenobiotics biodegradation and metabolism

## Reactions
- Chloroacetic acid => Glycolate. Chloroacetic acid + H2O <=> Glycolate + Hydrochloric acid (R05287, EC 3.8.1.2). Catalysed by 2-haloacid dehalogenase: BAPAT_3247, BAPAT_5424.
- 4-Chlorocatechol => 5-Chloro-2-hydroxymuconic semialdehyde. 4-Chlorocatechol + Oxygen <=> 5-Chloro-2-hydroxymuconic semialdehyde (R05406, EC 1.13.11.2). Catalysed by catechol 2,3-dioxygenase: BAPAT_3434, BAPAT_4403.
